Glycolysis/gluconeogenesis in Varibaculum cambriense DSM 15806
Subsystem of AGORA2 Varibaculum cambriense DSM 15806, a genome-scale metabolic model of Varibaculum cambriense DSM 15806, version 2.01. It holds 24 reactions and 24 genes.

1. alcohol dehydrogenase (ethanol) (ALCD2x), EC 1.1.1.1, 1.1.1.71
   Ethanol + NAD+ <=> Acetaldehyde + H+ + NADH  (cytosol)
   Genes: (g.207318.CDS.1188 or g.207318.CDS.338 or g.207318.CDS.1411) or (g.207318.CDS.1188 or g.207318.CDS.1411 or g.207318.CDS.338)

2. Aldehyde Dehydrogenase (Acetaldehyde, NAD) (ALDD2x), EC 1.2.1.3, 1.2.1.5
   Acetaldehyde + H2O + NAD+ => Acetate + 2 H+ + NADH  (cytosol)
   Genes: g.207318.CDS.161

3. Enolase (ENO), EC 4.2.1.11
   D-Glycerate 2-phosphate <=> H2O + Phosphoenolpyruvate  (cytosol)
   Genes: g.207318.CDS.453 or g.207318.CDS.672

4. Pyruvate Kinase (PYK), EC 2.7.1.40
   ADP + H+ + Phosphoenolpyruvate => ATP + Pyruvate  (cytosol)
   Genes: g.207318.CDS.198

5. L-Lactate Dehydrogenase (LDH_L), EC 1.1.1.27
   L-lactate + NAD+ <=> H+ + NADH + Pyruvate  (cytosol)
   Genes: g.207318.CDS.583 or g.207318.CDS.583

6. Pyruvate,phosphate dikinase. (PPDK), EC 2.7.9.1
   ATP + phosphate + Pyruvate => AMP + H+ + Phosphoenolpyruvate + Diphosphate  (cytosol)
   Genes: g.207318.CDS.859

7. fructose-1-phosphate kinase (FRUK), EC 2.7.1.56
   ATP + D-Fructose 1-phosphate => ADP + D-Fructose 1,6-bisphosphate + H+  (cytosol)
   Genes: g.207318.CDS.1644

8. Fructose-Bisphosphate Aldolase (FBA), EC 4.1.2.13
   D-Fructose 1,6-bisphosphate <=> Dihydroxyacetone phosphate + Glyceraldehyde 3-phosphate  (cytosol)
   Genes: g.207318.CDS.603

9. Triose-Phosphate Isomerase (TPI), EC 5.3.1.1
   Dihydroxyacetone phosphate <=> Glyceraldehyde 3-phosphate  (cytosol)
   Genes: g.207318.CDS.164 or g.207318.CDS.1600

10. Glyceraldehyde-3-Phosphate Dehydrogenase (GAPD), EC 1.2.1.12, 1.2.1.59
   Glyceraldehyde 3-phosphate + NAD+ + phosphate <=> 3-Phospho-D-glyceroyl phosphate + H+ + NADH  (cytosol)
   Genes: g.207318.CDS.1530

11. Phosphoglycerate Kinase (PGK), EC 2.7.2.3
   3-Phospho-D-glycerate + ATP <=> 3-Phospho-D-glyceroyl phosphate + ADP  (cytosol)
   Genes: g.207318.CDS.1224

12. glucose-1-phosphate adenylyltransferase (GLGC), EC 2.7.7.27
   ATP + D-Glucose 1-phosphate + H+ => ADP alpha-D-glucoside(2-) + Diphosphate  (cytosol)
   Genes: g.207318.CDS.496 and unknown gene

13. Hexokinase (D-Glucose:ATP) (HEX1), EC 2.7.1.1, 2.7.1.2
   ATP + D-glucose => ADP + D-Glucose 6-phosphate + H+  (cytosol)

14. alpha-D-Glucose 6-phosphate ketol-isomerase (G6PI), EC 5.3.1.9
   D-Glucose 6-phosphate <=> beta-D-glucose 6-phosphate  (cytosol)
   Genes: g.207318.CDS.181

15. beta-D-Glucose 6-phosphate ketol-isomerase (G6PI3), EC 5.3.1.9
   beta-D-glucose 6-phosphate <=> D-Fructose 6-phosphate  (cytosol)
   Genes: g.207318.CDS.181

16. Phosphofructokinase (PFK), EC 2.7.1.11
   ATP + D-Fructose 6-phosphate => ADP + D-Fructose 1,6-bisphosphate + H+  (cytosol)

17. Pyrophosphate--fructose 6-phosphate 1-phosphotransferase, beta subunit (EC 2.7.1.90) (PFK(ppi))
   D-Fructose 6-phosphate + Diphosphate => D-Fructose 1,6-bisphosphate + H+ + phosphate  (cytosol)
   Genes: g.207318.CDS.332

18. Glucose-6-Phosphate Isomerase (PGI), EC 5.3.1.9
   D-Glucose 6-phosphate <=> D-Fructose 6-phosphate  (cytosol)
   Genes: g.207318.CDS.181

19. Phosphoglucomutase (PGMT), EC 5.4.2.2, 5.4.2.5, 5.4.2.8
   D-Glucose 1-phosphate <=> D-Glucose 6-phosphate  (cytosol)
   Genes: g.207318.CDS.415

20. pyruvate dehydrogenase (dihydrolipoamide dehydrogenase) (PDHc), EC 1.8.1.4
   dihydrolipoamide + NAD+ => H+ + lipoamide + NADH  (cytosol)
   Genes: g.207318.CDS.1047

21. Phosphoenolpyruvate Carboxykinase (GTP) (PEPCK), EC 4.1.1.32
   GTP + Oxaloacetate => CO2 + GDP + Phosphoenolpyruvate  (cytosol)
   Genes: (g.207318.CDS.1566 or g.207318.CDS.147) or g.207318.CDS.1113

22. Phosphofructokinase (PFK_2), EC 2.7.1.11
   ATP + D-Tagatose 6-phosphate => ADP + H+ + D-Tagatose 1,6-biphosphate  (cytosol)
   Genes: g.207318.CDS.1644

23. Phosphoglycerate Mutase (PGM), EC 5.4.2.1, 5.4.2.11, 5.4.2.12
   D-Glycerate 2-phosphate <=> 3-Phospho-D-glycerate  (cytosol)
   Genes: g.207318.CDS.789

24. D-Glyceraldehyde:NAD+ Oxidoreductase Ec:1.2.1.3 (r0392)
   D-Glyceraldehyde + H2O + NAD+ <=> D-glycerate + 2 H+ + NADH  (cytosol)
   Genes: g.207318.CDS.161

Genes: g.207318.CDS.1188, g.207318.CDS.338, g.207318.CDS.1411, g.207318.CDS.161, g.207318.CDS.453, g.207318.CDS.672, g.207318.CDS.603, g.207318.CDS.1644, g.207318.CDS.181, g.207318.CDS.1530, g.207318.CDS.496, g.207318.CDS.583, g.207318.CDS.1047, g.207318.CDS.1566, g.207318.CDS.147, g.207318.CDS.1113, g.207318.CDS.332, g.207318.CDS.1224, g.207318.CDS.789, g.207318.CDS.415, g.207318.CDS.859, g.207318.CDS.198, g.207318.CDS.164, g.207318.CDS.1600